AGORA2 Escherichia coli DEC3D: Tyrosine metabolism
Organism: Escherichia coli DEC3D
9 reactions and 15 genes.

reaction | equation | compartment | EC | gene rule | PMID
3, 4-Dihydroxyphenylethyleneglycol:NAD+ Oxidoreductase | 3,4-Dihydroxymandelaldehyde + proton + Nicotinamide adenine dinucleotide - reduced ⇌ 3,4-Dihydroxyphenylethyleneglycol + Nicotinamide adenine dinucleotide | cytosol | 1.1.1.1 | BC43_RS16950 or BC43_RS01545 or BC43_RS22810 or BC43_RS04425 or BC43_RS16350 | -
Gentisate:oxygen 1,2-oxidoreductase (decyclizing) | 2,5-dihydroxybenzoate + O2 ⇌ proton + Maleylpyruvate | cytosol | - | BC43_RS11470 or WP_000131688.1 | -
3-Maleylpyruvate cis-trans-isomerase | Maleylpyruvate ⇌ 3-Fumarylpyruvate | cytosol | - | WP_000861334.1 | -
Arogenate dehydrogenase (NAD+) | L-Arogenate + Nicotinamide adenine dinucleotide ⇌ Carbon dioxide + Nicotinamide adenine dinucleotide - reduced + L-tyrosine | cytosol | 1.3.1.43 | 868146.3.5443_10_23.peg | -
2-iminoacetate synthase | S-Adenosyl-L-methionine + Nicotinamide adenine dinucleotide phosphate - reduced + L-tyrosine ⇌ 5-Deoxyadenosine + proton + Iminoglycine + L-methionine + Nicotinamide adenine dinucleotide phosphate + p-Cresol | cytosol | - | 868146.3.5512.peg | -
Tyrosine Transaminase | 2-Oxoglutarate + L-tyrosine ⇌ 3-(4-hydroxyphenyl)pyruvate + L-glutamate | cytosol | 2.6.1.1, 2.6.1.5, 2.6.1.57, 2.6.1.9 | 868146.3.1009_16_21.peg or 868146.3.1009_16_21.peg or 868146.3.2844_20.peg or 868146.3.4980_16.peg | -
4-Hydroxyphenylpyruvate:oxygen oxidoreductase (decarboxylating) | 2 3-(4-hydroxyphenyl)pyruvate + O2 → 2 4-hydroxyphenylacetate + 2 Carbon dioxide | cytosol | - | WP_000815358.1 | -
prephenate dehydrogenase | Nicotinamide adenine dinucleotide + Prephenate → 3-(4-hydroxyphenyl)pyruvate + Carbon dioxide + Nicotinamide adenine dinucleotide - reduced | cytosol | 1.3.1.12 | 868146.3.5443_10_23.peg | -
PrephenateNADP+ oxidoreductase(decarboxylating) | Nicotinamide adenine dinucleotide phosphate + Prephenate → 3-(4-hydroxyphenyl)pyruvate + Carbon dioxide + Nicotinamide adenine dinucleotide phosphate - reduced | cytosol | 1.3.1.13 | BC43_RS00395 | -

Genes: 868146.3.5512.peg, BC43_RS16950, BC43_RS01545, BC43_RS22810, BC43_RS04425, BC43_RS16350, WP_000815358.1, BC43_RS11470, WP_000131688.1, 868146.3.5443_10_23.peg, WP_000861334.1, BC43_RS00395, 868146.3.1009_16_21.peg, 868146.3.2844_20.peg, 868146.3.4980_16.peg